One subsystem of EMBL GEMs Yokenella regensburgei ATCC 49455, a genome-scale metabolic model of Yokenella regensburgei ATCC 49455: 14 reactions and 33 genes.
The model file names no subsystems; reactions are grouped by the subsystem or pathway that their identifiers have in BiGG, VMH, KEGG or MetaCyc, so a group may be only a fragment of its pathway.

1. Alanyl aminopeptidase (cys-gly), EC 3.4.13.18
   Cys-Gly + H2O → L-Cysteine + Glycine  (cytosol)
   Genes: pepA or iscS or pepD or pepB or pepN

2. Cysteine synthase  Thiosulfate, EC 2.5.1.47, 2.5.1.49, 4.2.99.8
   O-Acetyl-L-serine + Reduced thioredoxin + Thiosulfate ⇌ Acetate + L-Cysteine + H+ + Sulfite + Oxidized thioredoxin  (cytosol)

3. Cysteine Desulfhydrase, EC 4.4.1.8
   L-Cysteine + H2O → Hydrogen sulfide + Ammonium + Pyruvate  (cytosol)
   Genes: megL or metC or WP_038258145.1

4. Cysteine synthase, EC 2.5.1.65
   O-Acetyl-L-serine + Hydrogen sulfide → Acetate + L-Cysteine + H+  (cytosol)
   Genes: WP_038254274.1 or WP_038254832.1 or WP_038254844.1

5. Cysteine desulfurase
   L-Cysteine → L-Alanine + Sulfur  (cytosol)
   Genes: iscS

6. Sulfite reductase  NADPH2, EC 1.8.1.2
   5 H+ + 3 NADPH + Sulfite → 3 H2O + Hydrogen sulfide + 3 NADP+  (cytosol)
   Genes: C7387_RS12645 or (cysI and WP_038255318.1)

7. D-cysteine desulfhydrase, EC 4.4.1.15
   D-Cysteine + H2O → Hydrogen sulfide + Ammonium + Pyruvate  (cytosol)
   Genes: fliZ or WP_038256769.1

8. Sulfate adenyltransferase, EC 2.7.7.4
   ATP + GTP + H2O + Sulfate → Adenosine 5'-phosphosulfate + GDP + Phosphate + Diphosphate  (cytosol)
   Genes: WP_038258934.1 or (WP_006817030.1 and cysD) or (cysD and WP_038255312.1)

9. Adenylyl-sulfate kinase, EC 2.7.1.25
   Adenosine 5'-phosphosulfate + ATP → ADP + H+ + 3'-Phosphoadenylyl sulfate  (cytosol)
   Genes: WP_006818521.1 or wzc

10. Phosphoadenylyl-sulfate reductase (thioredoxin), EC 1.8.4.8
   3'-Phosphoadenylyl sulfate + Reduced thioredoxin → 2 H+ + Adenosine 3',5'-bisphosphate + Sulfite + Oxidized thioredoxin  (cytosol)
   Genes: WP_006818988.1 or trxA or WP_038255316.1 or (trxA and WP_038255316.1) or (WP_038254993.1 and WP_038255316.1)

11. 3',5'-bisphosphate nucleotidase, EC 3.1.3.7
   H2O + Adenosine 3',5'-bisphosphate → AMP + Phosphate  (cytosol)
   Genes: cysQ

12. Phosphoadenylyl-sulfate reductase (glutaredoxin), EC 1.8.4.8
   Glutaredoxin (reduced) + 3'-Phosphoadenylyl sulfate → Glutaredoxin (oxidized) + 2 H+ + Adenosine 3',5'-bisphosphate + Sulfite  (cytosol)
   Genes: grxD or WP_038255316.1 or (grxC and WP_038255316.1) or (C7387_RS09785 and WP_038255316.1) or (grxD and WP_038255316.1)

13. Serine O-acetyltransferase, EC 2.3.1.30
   Acetyl-CoA + L-Serine ⇌ O-Acetyl-L-serine + CoA  (cytosol)
   Genes: cysE or WP_038256528.1

14. O-acetyl-L-serine sulfhydrylase, EC 2.5.1.47
   O-Acetyl-L-serine + Thiosulfate → Acetate + S-Sulfo-L-cysteine  (cytosol)
   Genes: fliI or WP_038254844.1

Subsystem: Cysteine Metabolism